Path2Models BMID000000140738: Lysine degradation
Organism: Yersinia pestis A1122
9 reactions and 11 genes.
The model assigns no subsystems; reactions are grouped by the KEGG pathway of their KEGG reaction, so a group may be only a fragment of its pathway. Arrows are two-way because the pipeline did not curate directions.

- H(+) + NADH(2-) + acetoacetyl-CoA(4-) ⇌ (S)-3-hydroxybutanoyl-CoA(4-) + NAD(+) in the intracellular. (S)-3-Hydroxybutanoyl-CoA:NAD+ oxidoreductase (EC 1.1.1.157, 1.1.1.211, 1.1.1.35), encoded by A1122_07015 or A1122_12310.
- H2O + crotonoyl-CoA(4-) ⇌ (S)-3-hydroxybutanoyl-CoA(4-) in the intracellular. (S)-3-Hydroxybutanoyl-CoA hydro-lyase (EC 4.2.1.-, 4.2.1.116, 4.2.1.17, 4.2.1.55), encoded by A1122_07015 or A1122_12310.
- H(+) + NADH(2-) + crotonoyl-CoA(4-) ⇌ butanoyl-CoA + NAD(+) in the intracellular. Butanoyl-CoA:(acceptor) 2,3-oxidoreductase (EC 1.3.1.44, 1.3.8.1, 1.3.99.2), encoded by A1122_09765.
- 2 H(+) + 2-oxoadipate(2-) + Enzyme N6-(lipoyl)lysine ⇌ CO(2) + [Dihydrolipoyllysine-residue succinyltransferase] S-glutaryldihydrolipoyllysine in the intracellular. 2-Oxoadipate:lipoamde 2-oxidoreductase(decarboxylating and acceptor-succinylating) (EC 1.2.4.2), encoded by A1122_19420.
- dihydrolipoylprotein + glutaryl-CoA(5-) ⇌ CoA + [Dihydrolipoyllysine-residue succinyltransferase] S-glutaryldihydrolipoyllysine in the intracellular. Glutaryl-CoA:dihydrolipoamide S-succinyltransferase (EC 2.3.1.61), encoded by A1122_19425.
- H(+) + diphosphate(3-) + AMP + aerobactin ⇌ N(6)-acetyl-N(6)-hydroxy-L-lysine zwitterion + ATP + N(2)-citryl-N(6)-acetyl-N(6)-hydroxylysine in the intracellular. N2-citryl-N6-acetyl-N6-hydroxy-L-lysine:N6-acetyl-N6-hydroxy-L-lysine ligase (AMP-forming) (EC 6.3.2.39), encoded by A1122_00015.
- H(+) + diphosphate(3-) + AMP + N(2)-citryl-N(6)-acetyl-N(6)-hydroxylysine ⇌ citrate + N(6)-acetyl-N(6)-hydroxy-L-lysine zwitterion + ATP in the intracellular. citrate:N6-acetyl-N6-hydroxy-L-lysine ligase (AMP-forming) (EC 6.3.2.38), encoded by A1122_00025 or A1122_00030.
- CoA + N(6)-acetyl-N(6)-hydroxy-L-lysine zwitterion ⇌ acetyl-CoA(4-) + N(6)-hydroxy-L-lysine zwitterion in the intracellular. Acetyl-CoA:N6-hydroxy-L-lysine 6-acetyltransferase (EC 2.3.1.102), encoded by A1122_00020.
- H2O + N(6)-hydroxy-L-lysine zwitterion + NADP(+) ⇌ dioxygen + NADPH + L-lysinium(1+) in the intracellular. L-lysine,NADPH:oxygen oxidoreductase (6-hydroxylating) (EC 1.14.13.59), encoded by A1122_00010 or A1122_18255.

Genes: A1122_07015, A1122_12310, A1122_19420, A1122_00025, A1122_00030, A1122_00020, A1122_00010, A1122_18255, A1122_19425, A1122_00015, A1122_09765